Yersinia pestis CO92 SEED model (ModelSEED/ProjectNotebooks): Folate Biosynthesis
Organism: Yersinia pestis CO92
18 reactions and 12 genes.

- Dihydroneopterin <-> Glycolaldehyde + 6-hydroxymethyl dihydropterin in the cytosol. 2-Amino-4-hydroxy-6-(D-erythro-1,2,3-trihydroxypropyl)-7,8- (EC 4.1.2.25), encoded by peg.802.
- ATP + 6-hydroxymethyl dihydropterin <-> AMP + 2-Amino-4-hydroxy-6-hydroxymethyl-7-8-dihydropteridinediphosphate in the cytosol. ATP:2-amino-4-hydroxy-6-hydroxymethyl-7,8-dihydropteridine (EC 2.7.6.3), encoded by peg.3378.
- ABEE + 2-Amino-4-hydroxy-6-hydroxymethyl-7-8-dihydropteridinediphosphate -> PPi + Dihydropteroate in the cytosol. 2-Amino-4-hydroxy-6-hydroxymethyl-7,8-dihydropteridine- (EC 2.5.1.15), encoded by peg.3476.
- ABEE + 6-hydroxymethyl dihydropterin <-> H2O + Dihydropteroate in the cytosol. 2-Amino-4-hydroxy-6-hydroxymethyl-7,8-dihydropteridine:4- (EC 2.5.1.15), encoded by peg.3476.
- ATP + L-Glutamate + Dihydropteroate -> ADP + Phosphate + H+ + Dihydrofolate in the cytosol. 7,8-dihydropteroate:L-glutamate ligase (ADP-forming) (EC 6.3.2.12), encoded by peg.2802.
- NADP + Tetrahydrofolate <-> NADPH + H+ + Dihydrofolate in the cytosol. 5,6,7,8-Tetrahydrofolate:NADP+ oxidoreductase (EC 1.5.1.3), encoded by peg.645.
- NADP + Dihydrofolate <-> NADPH + H+ + Folate in the cytosol. Dihydrofolate:NADP+ oxidoreductase (EC 1.5.1.3), encoded by peg.645.
- H2O + dGTP -> PPi + dGMP in the cytosol. 2'-Deoxyguanosine 5'-triphosphate pyrophosphohydrolase (EC 3.6.1.19), encoded by peg.3356.
- H2O + Glycine + 5-10-Methylenetetrahydrofolate <-> L-Serine + Tetrahydrofolate in the cytosol. 5,10-Methylenetetrahydrofolate:glycine hydroxymethyltransferase (EC 2.1.2.1), encoded by peg.2927.
- ATP + L-Glutamate + Tetrahydrofolate -> ADP + Phosphate + H+ + THF-L-glutamate in the cytosol. Tetrahydrofolate:L-glutamate gamma-ligase (ADP-forming) (EC 6.3.2.17), encoded by peg.2802.
- H2O + XTP -> PPi + XMP in the cytosol. XTP pyrophosphohydrolase (EC 3.6.1.19), encoded by peg.3356.
- NADP + 5-10-Methylenetetrahydrofolate <-> NADPH + 5-10-Methenyltetrahydrofolate in the cytosol. 5,10-methylenetetrahydrofolate:NADP+ oxidoreductase (EC 1.5.1.5), encoded by peg.2850.
- L-Glutamine + Chorismate <-> L-Glutamate + ADC in the cytosol. chorismate:L-glutamine aminotransferase (EC 2.6.1.85), encoded by peg.1856 or peg.2264 or peg.341.
- ADC -> Pyruvate + H+ + ABEE in the cytosol. 4-amino-4-deoxychorismate pyruvate-lyase (EC 4.1.3.38), encoded by peg.1700.
- H2O + dITP -> PPi + dIMP in the cytosol. 2'-Deoxyinosine-5'-triphosphate pyrophosphohydrolase (EC 3.6.1.19), encoded by peg.3356.
- H2O + UTP -> PPi + UMP in the cytosol. Uridine triphosphate pyrophosphohydrolase (EC 3.6.1.8), encoded by peg.3356.
- H2O + GTP -> PPi + GMP in the cytosol. Guanosine 5'-triphosphate pyrophosphohydrolase (EC 3.6.1.8), encoded by peg.3356.
- H2O + ITP -> PPi + IMP in the cytosol. Inosine 5'-triphosphate pyrophosphohydrolase (EC 3.6.1.8), encoded by peg.3356.

Genes: peg.3476, peg.1700, peg.802, peg.3356, peg.2927, peg.2850, peg.2802, peg.3378, peg.1856, peg.2264, peg.341, peg.645